Starch and sucrose metabolism in Lactobacillus animalis KCTC 3501
Subsystem of AGORA2 Lactobacillus animalis KCTC 3501, a genome-scale metabolic model of Lactobacillus animalis KCTC 3501, version 2.01. It holds 19 reactions and 11 genes.
Reactions are grouped by the subsystem they have in other AGORA2 strains.

1. 1,4-beta-D-Glucan glucohydrolase, EC 3.2.1.21
   cellobiose + H2O => 2 D-glucose  (cytoplasm)
   Genes: g.3735.peg.893 or g.3735.peg.761

2. beta-glucosidase (methyl-alpha-D-glucoside), EC 3.2.1.21
   H2O + alpha-Methyl-D-glucoside <=> D-glucose + methanol  (cytoplasm)
   Genes: g.3735.peg.893 or g.3735.peg.761

3. beta-glucosidase, EC 3.2.1.21
   H2O + beta-Methylglucoside <=> D-glucose + methanol  (cytoplasm)
   Genes: g.3735.peg.761 or g.3735.peg.893

4. Maltose phosphorylase, EC 2.4.1.8
   Maltose + phosphate <=> beta D-Glucose 1-phosphate + D-glucose  (cytoplasm)
   Genes: g.3735.peg.123 and g.3735.peg.123

5. alpha,alpha-Trehalose:orthophosphate beta-D-glucosyltransferase, EC 2.4.1.64
   phosphate + Trehalose <=> beta D-Glucose 1-phosphate + D-glucose  (cytoplasm)
   Genes: g.3735.peg.123 and g.3735.peg.123

6. Maltodextrin glucosidase (dextrin), EC 3.2.1.20
   Dextrin + 5 H2O => 6 D-glucose  (cytoplasm)
   Genes: g.3735.peg.1472

7. beta-fructofuranosidase, EC 3.2.1.26
   H2O + Sucrose 6-phosphate => D-Fructose + D-Glucose 6-phosphate  (cytoplasm)
   Genes: g.3735.peg.1769 or g.3735.peg.1092

8. glycogen synthase (ADPGlc), EC 2.4.1.21
   ADP alpha-D-glucoside(2-) => ADP + Glycogen + H+  (cytoplasm)
   Genes: g.3735.peg.1622

9. glycogen phosphorylase
   Glycogen + phosphate => D-Glucose 1-phosphate  (cytoplasm)
   Genes: g.3735.peg.1489

10. 3 phospho D glyceroyl phosphate alpha D glucose 1 phosphate 6 phosphotransferase
   3-Phospho-D-glyceroyl phosphate + D-Glucose 1-phosphate <=> 3-Phospho-D-glycerate + Alpha-D-Glucose 1,6-bisphosphate  (cytoplasm)
   Genes: g.3735.peg.105

11. Isomaltose 6-alpha-D-glucanohydrolase, EC 3.2.1.10
   H2O + Isomaltose, Brachiose => 2 D-glucose  (cytoplasm)
   Genes: g.3735.peg.1472

12. maltose-6-phosphate hydrolase, EC 3.2.1.122
   H2O + Maltose 6-phosphate => D-Glucose 6-phosphate + D-glucose  (cytoplasm)
   Genes: g.3735.peg.44

13. Maltodextrin glucosidase (maltoheptaose), EC 3.2.1.1
   H2O + maltoheptaose => D-glucose + Maltohexaose  (cytoplasm)
   Genes: g.3735.peg.1472

14. Maltodextrin glucosidase (maltohexaose), EC 3.2.1.1
   H2O + Maltohexaose => D-glucose + maltopentaose  (cytoplasm)
   Genes: g.3735.peg.1472

15. Maltodextrin glucosidase (maltopentaose), EC 3.2.1.1
   H2O + maltopentaose => D-glucose + Maltotetraose  (cytoplasm)
   Genes: g.3735.peg.1472

16. Maltodextrin glucosidase (maltotetraose), EC 3.2.1.1
   H2O + Maltotetraose => D-glucose + maltotriose  (cytoplasm)
   Genes: g.3735.peg.1472

17. Maltodextrin Glucosidase (Maltotriose), EC 3.2.1.20
   H2O + maltotriose => D-glucose + Maltose  (cytoplasm)
   Genes: g.3735.peg.1472

18. Alpha-Glucosidase, EC 3.2.1.20
   H2O + Maltose => 2 D-glucose  (cytoplasm)
   Genes: g.3735.peg.1472

19. maltose O-acetyltransferase, EC 2.3.1.79
   Acetyl-CoA + Maltose <=> Acetyl-maltose + CoA  (cytoplasm)
   Genes: g.3735.peg.1002

Genes: g.3735.peg.893, g.3735.peg.761, g.3735.peg.1472, g.3735.peg.1769, g.3735.peg.1092, g.3735.peg.105, g.3735.peg.1489, g.3735.peg.1622, g.3735.peg.44, g.3735.peg.1002, g.3735.peg.123